One subsystem of AGORA2 Klebsiella pneumoniae VAKPC280, a genome-scale metabolic model of Klebsiella pneumoniae VAKPC280, version 2.01: 3 reactions and 4 genes.
Reactions are grouped by the subsystem they have in other AGORA2 strains.

1. 6, 7-Dihydropteridine Reductase, EC 1.5.1.34
   6,7-dihydrobiopterin + proton + Nicotinamide adenine dinucleotide - reduced => Nicotinamide adenine dinucleotide + 5,6,7,8-tetrahydrobiopterin  (cytoplasm)
   Genes: HK41_RS19255
   MetaNetX MNXR97436

2. GTP Cyclohydrolase I, EC 3.5.4.16
   GTP + Water => 7,8-dihydroneopterin 3-triphosphate(4-) + Formate + proton  (cytoplasm)
   Genes: HK41_RS02035 or WP_002912741.1 or HK41_RS02220
   Rhea 17476; KEGG R00424; MetaNetX MNXR100453

3. NADPH:6, 7-Dihydropteridine Oxidoreductase Ec:1.5.1.34
   6,7-dihydrobiopterin + proton + Nicotinamide adenine dinucleotide phosphate - reduced => Nicotinamide adenine dinucleotide phosphate + 5,6,7,8-tetrahydrobiopterin  (cytoplasm)
   Genes: HK41_RS19255
   MetaNetX MNXR105334

Subsystem: Tetrahydrobiopterin metabolism